Transport in Legionella lansingensis
Subsystem of 45067.5 (emmamglass/PATHGENN), a genome-scale metabolic model of Legionella lansingensis. It holds 38 reactions.
The model file names no subsystems; reactions are grouped by the subsystem or pathway that their identifiers have in BiGG, VMH, KEGG or MetaCyc, so a group may be only a fragment of its pathway.

1. Cotransport of L-methionine and H+ (rxn47471_c)
   2 L-Methionine [extracellular] + 2 H+ [extracellular] ⇌ 2 L-Methionine [cytosol] + 2 H+ [cytosol]

2. rxn43341_c, EC 7.2.4.2
   Oxaloacetate [extracellular] + 2 Na+ [extracellular] + H+ [extracellular] ⇌ 2 Na+ [cytosol] + CO2 [cytosol] + Pyruvate [cytosol]

3. Pantothenate transport via diffusion (extracellular to periplasm) (rxn09166_c)
   PAN [extracellular] ⇌ PAN [cytosol]

4. Cotransport of L-phenylalanine and H+ (rxn40745_c)
   2 L-Phenylalanine [extracellular] + 2 H+ [extracellular] ⇌ 2 L-Phenylalanine [cytosol] + 2 H+ [cytosol]

5. ATP phosphohydrolase (polar-amino-acid-importing) (rxn18579_c), EC 3.6.3.21
   H2O [extracellular] + L-Tyrosine [extracellular] + ATP [cytosol] → ADP [cytosol] + Phosphate [cytosol] + H+ [cytosol] + L-Tyrosine [cytosol]

6. JM_Cre_733 (rxn34088_c)
   Citrate [extracellular] + Oxaloacetate [extracellular] + H+ [extracellular] ⇌ Oxaloacetate [cytosol] + H+ [cytosol] + Citrate [cytosol]

7. Chloride/Proton Antiport (rxn08233_c)
   2 Cl- [extracellular] + H+ [extracellular] ⇌ H+ [cytosol] + 2 Cl- [cytosol]

8. Nonpolar-Amino-Acid-Transporting Atpase (rxn18585_c), EC 3.6.3.22
   L-Tryptophan [extracellular] + H2O [extracellular] + ATP [cytosol] → ADP [cytosol] + Phosphate [cytosol] + L-Tryptophan [cytosol] + H+ [cytosol]

9. deoxycytidine transport via diffusion (extracellular to periplasm) (rxn08317_c)
   Deoxycytidine [extracellular] ⇌ Deoxycytidine [cytosol]

10. Vitamin B6 Transport (Plasma Membrane) (rxn13097_c)
   Pyridoxol [extracellular] ⇌ Pyridoxol [cytosol]

11. Phosphate-Transporting Atpase (rxn05145_c), EC 3.6.3.27, 3.A.1.7.-, 7.3.2.1
   Phosphate [extracellular] + H2O [extracellular] + ATP [cytosol] → ADP [cytosol] + 2 Phosphate [cytosol] + H+ [cytosol]

12. calcium efflux  via ABC system (rxn05513_c), EC 3.6.3.-, 3.6.3.8, 7.2.2.h
   H2O [extracellular] + ATP [cytosol] + Ca2+ [extracellular] ⇌ Ca2+ [cytosol] + ADP [cytosol] + Phosphate [cytosol] + H+ [cytosol]

13. Thiamine transport via diffusion (extracellular to periplasm) (rxn09300_c)
   Thiamin [extracellular] ⇌ Thiamin [cytosol]

14. Rxnbwi-115367.Ce (rxn05166_c)
   Co2+ [extracellular] + H2O [extracellular] + ATP [cytosol] ⇌ ADP [cytosol] + Phosphate [cytosol] + H+ [cytosol] + Co2+ [cytosol]

15. Light_rxn_1 (rxn31584_c)
   2 NADPH [cytosol] + O2 [cytosol] + 14 H+ [cytosol] → 2 H2O [extracellular] + 2 NADP [cytosol] + 12 H+ [extracellular]

16. D-Fructose 6-phosphate transport via proton symport (rxn12537_c)
   D-fructose-6-phosphate [extracellular] + H+ [extracellular] ⇌ H+ [cytosol] + D-fructose-6-phosphate [cytosol]

17. Fructose-6-phosphate transport via phosphate antiport (rxn05554_c)
   D-fructose-6-phosphate [extracellular] + 2 Phosphate [extracellular] ⇌ 2 Phosphate [cytosol] + D-fructose-6-phosphate [cytosol]

18. Abc-Type Manganese Permease Complex (rxn05149_c), EC 3.6.3.35, 3.A.1.15.-, 7.2.2.c
   Mn2+ [extracellular] + H2O [extracellular] + ATP [cytosol] ⇌ Mn2+ [cytosol] + ADP [cytosol] + Phosphate [cytosol] + H+ [cytosol]

19. Biotin ABC transporter (rxn05223_c)
   BIOT [extracellular] + H2O [extracellular] + ATP [cytosol] → ADP [cytosol] + Phosphate [cytosol] + H+ [cytosol] + BIOT [cytosol]

20. Mg2+-Importing Atpase (rxn08924_c), EC 3.6.3.2, 7.2.2.m
   Mg [extracellular] + H2O [extracellular] + ATP [cytosol] → ADP [cytosol] + Phosphate [cytosol] + H+ [cytosol] + Mg [cytosol]

21. Nonpolar-Amino-Acid-Transporting Atpase (rxn05168_c), EC 3.6.3.22
   L-Valine [extracellular] + H2O [extracellular] + ATP [cytosol] → ADP [cytosol] + Phosphate [cytosol] + H+ [cytosol] + L-Valine [cytosol]

22. Riboflavin permease (rxn05224_c)
   Riboflavin [extracellular] ⇌ Riboflavin [cytosol]

23. Cotransport of L-leucine and H+ (rxn46214_c)
   2 L-Leucine [extracellular] + 2 H+ [extracellular] ⇌ 2 H+ [cytosol] + 2 L-Leucine [cytosol]

24. Folate Transport (Plasma Membrane) (rxn29888_c)
   Folate [extracellular] ⇌ Folate [cytosol]

25. adenosine transport via diffusion (extracellular to periplasm) (rxn08069_c)
   Adenosine [extracellular] ⇌ Adenosine [cytosol]

26. Cotransport of L-histidine and H+ (rxn44825_c)
   2 H+ [extracellular] + 2 L-Histidine [extracellular] ⇌ 2 H+ [cytosol] + 2 L-Histidine [cytosol]

27. TRANS-RXN-227.cm (rxn29082_c)
   Citrulline [extracellular] ⇌ Citrulline [cytosol]

28. Cotransport of L-serine and H+ (rxn42988_c)
   2 L-Serine [extracellular] + 2 H+ [extracellular] ⇌ 2 L-Serine [cytosol] + 2 H+ [cytosol]

29. Trans-Rxnbwi-115637.Ce.Maizeexp.Asn_Asn (rxn05508_c)
   H+ [extracellular] + L-Asparagine [extracellular] ⇌ H+ [cytosol] + L-Asparagine [cytosol]

30. sodium independent glutamine/arginine exchange (rxn27379_c)
   L-Arginine [extracellular] + L-Glutamine [extracellular] ⇌ L-Arginine [cytosol] + L-Glutamine [cytosol]

31. Cotransport of L-cysteine and H+ (rxn47074_c)
   2 H+ [extracellular] + 2 L-Cysteine [extracellular] ⇌ 2 H+ [cytosol] + 2 L-Cysteine [cytosol]

32. Trans-Rxnbwi-115637.Ce.Maizeexp.Ile_Ile (rxn05244_c)
   H+ [extracellular] + L-Isoleucine [extracellular] ⇌ H+ [cytosol] + L-Isoleucine [cytosol]

33. L-asparate transport via proton symport (3 H) (rxn10155_c)
   L-Aspartate [extracellular] + 3 H+ [extracellular] ⇌ L-Aspartate [cytosol] + 3 H+ [cytosol]

34. L-lysine transport via diffusion (extracellular to periplasm) (rxn08856_c)
   L-Lysine [extracellular] ⇌ L-Lysine [cytosol]

35. Cotransport of L-alanine and H+ (rxn47859_c)
   2 L-Alanine [extracellular] + 2 H+ [extracellular] ⇌ 2 L-Alanine [cytosol] + 2 H+ [cytosol]

36. - (rxn32502_c)
   L-Glutamate [extracellular] + L-Proline [extracellular] ⇌ L-Glutamate [cytosol] + L-Proline [cytosol]

37. L-threonine transport via diffusion (extracellular to periplasm) (rxn09307_c)
   L-Threonine [extracellular] ⇌ L-Threonine [cytosol]

38. Cotransport of L-glycine and H+ (rxn42058_c)
   2 Glycine [extracellular] + 2 H+ [extracellular] ⇌ 2 Glycine [cytosol] + 2 H+ [cytosol]